One subsystem of KBase model GCF_000020165.1, a genome-scale metabolic model of Clostridium botulinum B str. Eklund 17B (NRP): 18 reactions and 11 genes.
The model file names no subsystems; reactions are grouped by the subsystem or pathway that their identifiers have in BiGG, VMH, KEGG or MetaCyc, so a group may be only a fragment of its pathway.

- ATP + H2CO3 + Holo-[carboxylase] <-> ADP + Phosphate + H+ + Carboxybiotin-carboxyl-carrier protein in the cytosol. biotin-carboxyl-carrier-protein:carbon-dioxide ligase (ADP-forming) (EC 6.3.4.14), encoded by CLL_RS23175 and CLL_RS23165 and CLL_RS29925. KEGG R04385.
- CoA + H+ + hexadecanoyl-acp <-> Palmitoyl-CoA + ACP in the cytosol. [Acyl-carrier-protein] acetyltransferase, encoded by CLL_RS23150.
- H+ + Malonyl-CoA + ACP <-> CoA + Malonyl-acyl-carrierprotein- in the cytosol. Malonyl-CoA:[acyl-carrier-protein] S-malonyltransferase (EC 2.3.1.39, 2.3.1.85, 2.3.1.86), encoded by CLL_RS23150. KEGG R01626.
- Butyryl-ACP + Malonyl-acyl-carrierprotein- -> CO2 + 3-Oxohexanoyl-[acp] + ACP in the cytosol. butyryl-[acyl-carrier protein]:malonyl-[acyl-carrier-protein] C-acyltransferase (decarboxylating) (EC 2.3.1.179, 2.3.1.180, 2.3.1.41), encoded by CLL_RS20850 and CLL_RS23160 and CLL_RS23135. KEGG R04952.
- NADP + D-3-Hydroxyhexanoyl-[acp] <-> NADPH + 3-Oxohexanoyl-[acp] in the cytosol. (3R)-3-Hydroxyhexanoyl-[acyl-carrier-protein]:NADP+ oxidoreductase (EC 1.1.1.100, 2.3.1.85, 2.3.1.86), encoded by CLL_RS22845 and CLL_RS23200 and CLL_RS23155 and CLL_RS20840. KEGG R04953.
- Acetyl-CoA + ACP <-> CoA + Acetyl-ACP in the cytosol. acetyl-CoA:[acyl-carrier-protein] S-acetyltransferase (EC 2.3.1.179, 2.3.1.180, 2.3.1.38), encoded by CLL_RS20850 and CLL_RS23160 and CLL_RS23135. KEGG R01624.
- Malonyl-acyl-carrierprotein- + Acetyl-ACP -> CO2 + Acetoacetyl-ACP + ACP in the cytosol. Acyl-[acyl-carrier-protein]:malonyl-[acyl-carrier-protein] C-acyltransferase (decarboxylating) (EC 2.3.1.179, 2.3.1.180, 2.3.1.41), encoded by CLL_RS20850 and CLL_RS23160 and CLL_RS23135. KEGG R04355.
- NADP + (R)-3-Hydroxybutanoyl-[acyl-carrier protein] <-> NADPH + Acetoacetyl-ACP in the cytosol. (3R)-3-Hydroxybutanoyl-[acyl-carrier protein]:NADP+ oxidoreductase (EC 1.1.1.100, 2.3.1.85, 2.3.1.86), encoded by CLL_RS22845 and CLL_RS23200 and CLL_RS23155 and CLL_RS20840. KEGG R04533.
- H+ + Hexanoyl-ACP + Malonyl-acyl-carrierprotein- -> CO2 + 3-oxooctanoyl-acp + ACP in the cytosol. hexanoyl-[acyl-carrier protein]:malonyl-[acyl-carrier-protein] C-acyltransferase (decarboxylating) (EC 2.3.1.179, 2.3.1.180, 2.3.1.41), encoded by CLL_RS20850 and CLL_RS23160 and CLL_RS23135. KEGG R04957.
- NADP + (R)-3-Hydroxyoctanoyl-[acyl-carrier protein] <-> NADPH + H+ + 3-oxooctanoyl-acp in the cytosol. (3R)-3-Hydroxyoctanoyl-[acyl-carrier-protein]:NADP+ oxidoreductase (EC 1.1.1.100, 2.3.1.85, 2.3.1.86), encoded by CLL_RS22845 and CLL_RS23200 and CLL_RS23155 and CLL_RS20840. KEGG R04536.
- Decanoyl-ACP + Malonyl-acyl-carrierprotein- -> CO2 + 3-oxododecanoyl-acp + ACP in the cytosol. Decanoyl-[acyl-carrier protein]:malonyl-[acyl-carrier-protein] C-acyltransferase (decarboxylating) (EC 2.3.1.179, 2.3.1.180, 2.3.1.41), encoded by CLL_RS20850 and CLL_RS23160 and CLL_RS23135. KEGG R04963.
- NADP + D-3-Hydroxydodecanoyl-[acp] <-> NADPH + 3-oxododecanoyl-acp in the cytosol. (3R)-3-Hydroxydodecanoyl-[acyl-carrier-protein]:NADP+ oxidoreductase (EC 1.1.1.100, 2.3.1.85, 2.3.1.86), encoded by CLL_RS22845 and CLL_RS23200 and CLL_RS23155 and CLL_RS20840. KEGG R04964.
- Dodecanoyl-ACP + Malonyl-acyl-carrierprotein- -> CO2 + 3-oxotetradecanoyl-acp + ACP in the cytosol. dodecanoyl-[acyl-carrier-protein]:malonyl-[acyl-carrier-protein] C-acyltransferase (decarboxylating) (EC 2.3.1.179, 2.3.1.180, 2.3.1.41), encoded by CLL_RS20850 and CLL_RS23160 and CLL_RS23135. KEGG R04726.
- NADP + HMA <-> NADPH + 3-oxotetradecanoyl-acp in the cytosol. (3R)-3-Hydroxytetradecanoyl-[acyl-carrier-protein]:NADP+ oxidoreductase (EC 1.1.1.100, 2.3.1.85, 2.3.1.86), encoded by CLL_RS22845 and CLL_RS23200 and CLL_RS23155 and CLL_RS20840. KEGG R04566.
- Myristoyl-ACP + Malonyl-acyl-carrierprotein- -> CO2 + 3-oxohexadecanoyl-acp + ACP in the cytosol. Tetradecanoyl-[acyl-carrier protein]:malonyl-[acyl-carrier-protein] C-acyltransferase (decarboxylating) (EC 2.3.1.179, 2.3.1.180, 2.3.1.41), encoded by CLL_RS20850 and CLL_RS23160 and CLL_RS23135. KEGG R04968.
- NADP + R-3-hydroxypalmitoyl-acyl-carrierprotein- <-> NADPH + 3-oxohexadecanoyl-acp in the cytosol. (3R)-3-Hydroxypalmitoyl-[acyl-carrier-protein]:NADP+ oxidoreductase (EC 1.1.1.100, 2.3.1.85, 2.3.1.86), encoded by CLL_RS22845 and CLL_RS23200 and CLL_RS23155 and CLL_RS20840. KEGG R04543.
- Octanoyl-ACP + Malonyl-acyl-carrierprotein- -> CO2 + 3-oxodecanoyl-acp + ACP in the cytosol. Octanoyl-[acyl-carrier protein]:malonyl-[acyl-carrier-protein] C-acyltransferase (decarboxylating) (EC 2.3.1.179, 2.3.1.180, 2.3.1.41), encoded by CLL_RS20850 and CLL_RS23160 and CLL_RS23135. KEGG R04960.
- NADP + (R)-3-Hydroxydecanoyl-[acyl-carrier protein] <-> NADPH + H+ + 3-oxodecanoyl-acp in the cytosol. (3R)-3-Hydroxydecanoyl-[acyl-carrier-protein]:NADP+ oxidoreductase (EC 1.1.1.100, 2.3.1.85, 2.3.1.86), encoded by CLL_RS22845 and CLL_RS23200 and CLL_RS23155 and CLL_RS20840. KEGG R04534.

Genes: CLL_RS20850, CLL_RS23160, CLL_RS23135, CLL_RS23175, CLL_RS23165, CLL_RS29925, CLL_RS23150, CLL_RS22845, CLL_RS23200, CLL_RS23155, CLL_RS20840

Subsystem: Fatty acid biosynthesis